A KEGG organism pathway
Organism: Simplicispira suum (Prokaryotes > Bacteria > Betaproteobacteria > Simplicispira) (part 2 of 2)
The steps and any description are KEGG's general ones. This genome's genes are matched to them by orthology.

Further reactions:
  Acetate <=> Acetyl-CoA. ATP + Acetate + CoA <=> AMP + Diphosphate + Acetyl-CoA (R00235, EC 6.2.1.1). Catalysed by acetyl-CoA synthetase: acs (C6571_17685), C6571_19115.
  Propanoyl-CoA + Acetyl-CoA <=> 2-Methylacetoacetyl-CoA. Propanoyl-CoA + Acetyl-CoA <=> CoA + 2-Methylacetoacetyl-CoA (R00927, EC 2.3.1.16). Catalysed by acetyl-CoA acyltransferase: C6571_08410, C6571_16385, C6571_04885.
  Acetaldehyde <=> Acetate. Acetaldehyde + NADP+ + H2O <=> Acetate + NADPH + H+ (R00711, EC 1.2.1.-). Catalysed by aldehyde dehydrogenase: C6571_09630.
  Malonyl-CoA <=> Dodecanoyl-[acyl-carrier protein]. Malonyl-CoA + Acetyl-CoA <=> Dodecanoyl-[acyl-carrier protein] (R11671). Catalysed by 3-oxoacyl-[acyl-carrier protein] reductase: C6571_00870, C6571_02145, fabG (C6571_02990), C6571_10555; enoyl-[acyl-carrier protein] reductase I: C6571_14310; [acyl-carrier-protein] S-malonyltransferase: fabD.
  4-Hydroxybenzoyl-CoA <=> 4-Hydroxybenzoate. 4-Hydroxybenzoyl-CoA + H2O <=> 4-Hydroxybenzoate + CoA (R01301, EC 3.1.2.23). Catalysed by 4-hydroxybenzoyl-CoA thioesterase: C6571_08295.
  Pyruvate <=> Phosphoenolpyruvate. ATP + Pyruvate + H2O <=> AMP + Phosphoenolpyruvate + Orthophosphate (R00199, EC 2.7.9.2). Catalysed by pyruvate, water dikinase: C6571_13815.
  Pyruvate <=> Phosphoenolpyruvate. ATP + Pyruvate <=> ADP + Phosphoenolpyruvate (R00200, EC 2.7.1.40). Catalysed by pyruvate kinase: pyk (C6571_08840).
  Pyruvate <=> Acetyl-CoA. Pyruvate + CoA + NAD+ <=> Acetyl-CoA + CO2 + NADH + H+ (R00209, EC 1.2.1.104). Catalysed by pyruvate dehydrogenase E1 component: C6571_01470, aceE (C6571_17190); dihydrolipoyl dehydrogenase: lpdA, C6571_17490; pyruvate dehydrogenase E2 component (dihydrolipoyllysine-residue acetyltransferase): aceF (C6571_15805), aceF (C6571_17185).
  Pyruvate <=> Acetyl-CoA. 2 Reduced ferredoxin + Acetyl-CoA + CO2 + 2 H+ <=> 2 Oxidized ferredoxin + Pyruvate + CoA (R01196, EC 1.2.7.11). Catalysed by 2-oxoglutarate/2-oxoacid ferredoxin oxidoreductase subunit alpha: C6571_17850; 2-oxoglutarate/2-oxoacid ferredoxin oxidoreductase subunit beta: C6571_17855.
  Oxaloacetate <=> Phosphoenolpyruvate. GTP + Oxaloacetate <=> GDP + Phosphoenolpyruvate + CO2 (R00431, EC 4.1.1.32). Catalysed by phosphoenolpyruvate carboxykinase (GTP): C6571_06775.
  Oxaloacetate <=> Phosphoenolpyruvate. ITP + Oxaloacetate <=> IDP + Phosphoenolpyruvate + CO2 (R00726, EC 4.1.1.32). Catalysed by phosphoenolpyruvate carboxykinase (GTP): C6571_06775.
  4-Coumarate <=> 4-Hydroxystyrene. 4-Coumarate <=> 4-Hydroxystyrene + CO2 (R02952, EC 4.1.1.102). Catalysed by flavin prenyltransferase: C6571_06255.
  (S)-4-Hydroxymandelate <=> 4-Hydroxyphenylglyoxylate. (S)-4-Hydroxymandelate + Oxygen <=> 4-Hydroxyphenylglyoxylate + Hydrogen peroxide (R06633, EC 1.1.3.46). Catalysed by 4-hydroxymandelate oxidase: C6571_16290.
  L-Tyrosine <=> 3-(4-Hydroxyphenyl)pyruvate. L-Tyrosine + 2-Oxoglutarate <=> 3-(4-Hydroxyphenyl)pyruvate + L-Glutamate (R00734, EC 2.6.1.57, 2.6.1.9). Catalysed by histidinol-phosphate aminotransferase: C6571_11380, C6571_18065; aromatic-amino-acid transaminase: C6571_17395.
  Dimethylallyl diphosphate <=> tRNA containing 6-isopentenyladenosine. Dimethylallyl diphosphate + tRNA adenine <=> Diphosphate + tRNA containing 6-isopentenyladenosine (R01122, EC 2.5.1.75). Catalysed by tRNA dimethylallyltransferase: C6571_13425.
  Dimethylallyl diphosphate <=> 1-Hydroxy-2-methyl-2-butenyl 4-diphosphate. Dimethylallyl diphosphate + 2 Oxidized ferredoxin + H2O <=> 1-Hydroxy-2-methyl-2-butenyl 4-diphosphate + 2 Reduced ferredoxin + 2 H+ (R08210, EC 1.17.7.4). Catalysed by 4-hydroxy-3-methylbut-2-en-1-yl diphosphate reductase: C6571_02555.
  Menaquinone <=> Menaquinol. Menaquinone + H+ + NADH <=> Menaquinol + NAD+ (R02964, EC 1.6.5.2). Catalysed by NAD(P)H dehydrogenase (quinone): C6571_07495.
  Isochorismate <=> Salicylate. Isochorismate <=> Salicylate + Pyruvate (R06602, EC 4.2.99.21). Catalysed by isochorismate pyruvate lyase: C6571_05575.
  Phylloquinol <=> Phylloquinone. Phylloquinone + NADH + H+ <=> Phylloquinol + NAD+ (R03816, EC 1.6.5.2). Catalysed by NAD(P)H dehydrogenase (quinone): C6571_07495.
  L-Valine <=> 3-Methyl-2-oxobutanoic acid. L-Valine + Pyruvate <=> 3-Methyl-2-oxobutanoic acid + L-Alanine (R01215, EC 2.6.1.66). Catalysed by alanine-synthesizing transaminase: C6571_12335.
  2-Oxoglutarate <=> Succinyl-CoA. 2 Reduced ferredoxin + Succinyl-CoA + CO2 + 2 H+ <=> 2 Oxidized ferredoxin + 2-Oxoglutarate + CoA (R01197, EC 1.2.7.11, 1.2.7.3). Catalysed by 2-oxoglutarate/2-oxoacid ferredoxin oxidoreductase subunit alpha: C6571_17850; 2-oxoglutarate/2-oxoacid ferredoxin oxidoreductase subunit beta: C6571_17855.
  2-Oxoglutarate <=> Succinyl-CoA. 2-Oxoglutarate + CoA + NAD+ <=> Succinyl-CoA + CO2 + NADH + H+ (R08549, EC 1.2.1.105). Catalysed by 2-oxoglutarate dehydrogenase E1 component: sucA (C6571_15105); dihydrolipoyl dehydrogenase: lpdA, C6571_17490; 2-oxoglutarate dehydrogenase E2 component (dihydrolipoamide succinyltransferase): C6571_15110.
  L-Glutamate <=> 2-Oxoglutarate. 2 L-Glutamate + NADP+ <=> L-Glutamine + 2-Oxoglutarate + NADPH + H+ (R00114, EC 1.4.1.13). Catalysed by glutamate synthase (NADPH) large chain: C6571_11275; glutamate synthase (NADPH) small chain: gltD (C6571_11280).
  L-Glutamate <=> L-Glutamyl 5-phosphate. ATP + L-Glutamate <=> ADP + L-Glutamyl 5-phosphate (R00239, EC 2.7.2.11). Catalysed by glutamate 5-kinase: C6571_03950.
  L-Glutamate <=> N-Acetyl-L-glutamate. Acetyl-CoA + L-Glutamate <=> CoA + N-Acetyl-L-glutamate (R00259, EC 2.3.1.1). Catalysed by glutamate N-acetyltransferase / amino-acid N-acetyltransferase: argJ (C6571_04020); amino-acid N-acetyltransferase: C6571_00335.
  N-Acetyl-L-glutamate <=> N-Acetyl-L-glutamate 5-phosphate. ATP + N-Acetyl-L-glutamate <=> ADP + N-Acetyl-L-glutamate 5-phosphate (R02649, EC 2.7.2.8). Catalysed by acetylglutamate kinase: argB (C6571_04930).
  Uroporphyrinogen I <=> Coproporphyrinogen I. Uroporphyrinogen I <=> Coproporphyrinogen I + 4 CO2 (R04972, EC 4.1.1.37). Catalysed by uroporphyrinogen decarboxylase: C6571_05145.
  Coproporphyrinogen III <=> Coproporphyrin III. Coproporphyrinogen III + 3 Oxygen <=> Coproporphyrin III + 3 Hydrogen peroxide (R04178, EC 1.3.3.15). Catalysed by protoporphyrinogen/coproporphyrinogen III oxidase: C6571_04330.
  Heme <=> Heme O. Heme + H2O + trans,trans-Farnesyl diphosphate <=> Heme O + Diphosphate (R07411, EC 2.5.1.141). Catalysed by heme o synthase: cyoE (C6571_06320), C6571_12035.
  Heme O <=> Heme A. Heme O + H2O + 2 Acceptor <=> Heme A + 2 Reduced acceptor (R07412, EC 1.17.99.9). Catalysed by heme a synthase: C6571_12030.
  3-Phospho-D-glycerate <=> 3-Phosphonooxypyruvate. 3-Phospho-D-glycerate + NAD+ <=> 3-Phosphonooxypyruvate + NADH + H+ (R01513, EC 1.1.1.95). Catalysed by D-3-phosphoglycerate dehydrogenase / 2-oxoglutarate reductase: C6571_03875, C6571_15535.
  L-Serine <=> Pyruvate. L-Serine <=> Pyruvate + Ammonia (R00220, EC 4.3.1.17, 4.3.1.19). Catalysed by L-serine dehydratase: C6571_13105; threonine dehydratase: ilvA (C6571_04485), C6571_06765, C6571_09935.
  L-Serine <=> O-Phospho-L-serine. O-Phospho-L-serine + H2O <=> L-Serine + Orthophosphate (R00582, EC 3.1.3.3). Catalysed by phosphoserine phosphatase: serB (C6571_17940).
  O-Phospho-L-serine <=> 3-Phosphonooxypyruvate. O-Phospho-L-serine + 2-Oxoglutarate <=> 3-Phosphonooxypyruvate + L-Glutamate (R04173, EC 2.6.1.52). Catalysed by phosphoserine aminotransferase: C6571_02380.
  L-Cystathionine <=> L-Homocysteine. L-Cystathionine + H2O <=> L-Homocysteine + Ammonia + Pyruvate (R01286, EC 4.4.1.13). Catalysed by cysteine-S-conjugate beta-lyase: C6571_15040.
  L-Homocysteine <=> L-Methionine. 5-Methyltetrahydrofolate + L-Homocysteine <=> Tetrahydrofolate + L-Methionine (R00946, EC 2.1.1.13). Catalysed by 5-methyltetrahydrofolate--homocysteine methyltransferase: metH (C6571_06505).
  2-(2'-Methylthio)ethylmalic acid <=> 3-(2'-Methylthio)ethylmalic acid (R08620, EC 4.2.1.170). Catalysed by 3-isopropylmalate/(R)-2-methylmalate dehydratase large subunit: leuC.
  2-Oxo-5-methylthiopentanoic acid <=> Homomethionine. 2-Oxo-5-methylthiopentanoic acid + L-Amino acid <=> Homomethionine + 2-Oxo acid (R08622, EC 2.6.1.-). Catalysed by branched-chain amino acid aminotransferase: C6571_08100.
  D-Glycerate <=> 2-Phospho-D-glycerate. D-Glycerate + ATP <=> 2-Phospho-D-glycerate + ADP (R08572, EC 2.7.1.165). Catalysed by glycerate 2-kinase: C6571_15385.
  2-Phospho-D-glycerate <=> Phosphoenolpyruvate. 2-Phospho-D-glycerate <=> Phosphoenolpyruvate + H2O (R00658, EC 4.2.1.11). Catalysed by enolase 1/2/3: C6571_13535.
  2-Phospho-D-glycerate <=> 3-Phospho-D-glycerate (R01518, EC 5.4.2.11). Catalysed by 2,3-bisphosphoglycerate-dependent phosphoglycerate mutase: C6571_12145; 2,3-bisphosphoglycerate-dependent phosphoglycerate mutase: C6571_09690.
  Ammonia <=> L-Glutamine. L-Glutamine + H2O <=> L-Glutamate + Ammonia (R00256, EC 6.3.5.5). Catalysed by carbamoyl-phosphate synthase large subunit: carB; carbamoyl-phosphate synthase small subunit: C6571_01040.
  L-Proline <=> (S)-1-Pyrroline-5-carboxylate. L-Proline + NAD+ <=> (S)-1-Pyrroline-5-carboxylate + NADH + H+ (R01248, EC 1.5.1.2). Catalysed by pyrroline-5-carboxylate reductase: C6571_05460.
  L-Proline <=> (S)-1-Pyrroline-5-carboxylate. L-Proline + NADP+ <=> (S)-1-Pyrroline-5-carboxylate + NADPH + H+ (R01251, EC 1.5.1.2). Catalysed by pyrroline-5-carboxylate reductase: C6571_05460.
  L-Proline <=> (S)-1-Pyrroline-5-carboxylate. L-Proline + Quinone <=> (S)-1-Pyrroline-5-carboxylate + Hydroquinone (R01253, EC 1.5.5.2). Catalysed by RHH-type transcriptional regulator, proline utilization regulon repressor / proline dehydrogenase / delta 1-pyrroline-5-carboxylate dehydrogenase: putA (C6571_16230).
  ATP + Glycerol <=> ADP + sn-Glycerol 3-phosphate (R00847, EC 2.7.1.30). Catalysed by glycerol kinase: glpK (C6571_05455).
  Links D-Glyceraldehyde and D-Glycerate. D-Glyceraldehyde + NAD+ + H2O <=> D-Glycerate + NADH + H+ (R01752, EC 1.2.1.3). Catalysed by aldehyde dehydrogenase (NAD+): C6571_00860.
  Links Triacylglycerol and 1,2-Diacyl-sn-glycerol. Triacylglycerol + H2O <=> 1,2-Diacyl-sn-glycerol + Fatty acid (R02250, EC 3.1.1.3). Catalysed by triacylglycerol lipase: C6571_09870.
  CDP-diacylglycerol <=> Phosphatidylserine. CDP-diacylglycerol + L-Serine <=> CMP + Phosphatidylserine (R01800, EC 2.7.8.8). Catalysed by CDP-diacylglycerol---serine O-phosphatidyltransferase: pssA (C6571_00160), pssA (C6571_06945).
  Phosphatidate <=> CDP-diacylglycerol. CTP + Phosphatidate <=> Diphosphate + CDP-diacylglycerol (R01799, EC 2.7.7.41). Catalysed by phosphatidate cytidylyltransferase: C6571_01095.
  1,2-Diacyl-sn-glycerol <=> Phosphatidate. ATP + 1,2-Diacyl-sn-glycerol <=> ADP + Phosphatidate (R02240, EC 2.7.1.107). Catalysed by diacylglycerol kinase (ATP): C6571_00200.
  Links Triacylglycerol and 1,2-Diacyl-sn-glycerol. Triacylglycerol + CoA <=> 1,2-Diacyl-sn-glycerol + Acyl-CoA (R02251, EC 2.3.1.20). Catalysed by wax synthase / diacylglycerol O-acyltransferase: C6571_09345, C6571_17755.
  Phosphatidylcholine <=> (9Z,12Z,15Z)-Octadecatrienoic acid. Phosphatidylcholine + H2O <=> 1-Acyl-sn-glycero-3-phosphocholine + (9Z,12Z,15Z)-Octadecatrienoic acid (R07859, EC 3.1.1.4). Catalysed by phospholipase A1/A2: C6571_05240.
  Phosphatidylcholine <=> (9Z,12Z,15Z)-Octadecatrienoic acid. Phosphatidylcholine + H2O <=> 2-Acyl-sn-glycero-3-phosphocholine + (9Z,12Z,15Z)-Octadecatrienoic acid (R07860, EC 3.1.1.32). Catalysed by phospholipase A1/A2: C6571_05240; cGAMP-activated phospholipase: C6571_01655.
  ADP <=> ATP. ATP + NDP <=> ADP + Nucleoside triphosphate (R00331, EC 2.7.4.6). Catalysed by nucleoside-diphosphate kinase: C6571_13915.
  L-Glutamate 5-semialdehyde <=> L-Glutamyl 5-phosphate. L-Glutamate 5-semialdehyde + Orthophosphate + NADP+ <=> L-Glutamyl 5-phosphate + NADPH + H+ (R03313, EC 1.2.1.41). Catalysed by glutamate-5-semialdehyde dehydrogenase: C6571_09040.
  N-Acetyl-L-glutamate 5-semialdehyde <=> N-Acetyl-L-glutamate 5-phosphate. N-Acetyl-L-glutamate 5-semialdehyde + Orthophosphate + NADP+ <=> N-Acetyl-L-glutamate 5-phosphate + NADPH + H+ (R03443, EC 1.2.1.38). Catalysed by N-acetyl-gamma-glutamyl-phosphate reductase: argC (C6571_08540).
  S-Adenosylmethioninamine + Putrescine <=> Spermidine. S-Adenosylmethioninamine + Putrescine <=> 5'-Methylthioadenosine + Spermidine (R01920, EC 2.5.1.16). Catalysed by spermidine synthase: C6571_02185, C6571_08000, C6571_11300.
  L-Ornithine <=> L-Proline. L-Ornithine <=> L-Proline + Ammonia (R00671, EC 4.3.1.12). Catalysed by ornithine cyclodeaminase: C6571_10535.
  sn-Glycerol 3-phosphate <=> Glycerone phosphate. sn-Glycerol 3-phosphate + NAD+ <=> Glycerone phosphate + NADH + H+ (R00842, EC 1.1.1.94). Catalysed by glycerol-3-phosphate dehydrogenase (NAD(P)+): C6571_12165.
  sn-Glycerol 3-phosphate <=> Glycerone phosphate. sn-Glycerol 3-phosphate + NADP+ <=> Glycerone phosphate + NADPH + H+ (R00844, EC 1.1.1.94). Catalysed by glycerol-3-phosphate dehydrogenase (NAD(P)+): C6571_12165.
  sn-Glycerol 3-phosphate <=> Glycerone phosphate. sn-Glycerol 3-phosphate + FAD <=> Glycerone phosphate + FADH2 (R00848, EC 1.1.5.3). Catalysed by glycerol-3-phosphate dehydrogenase: C6571_05415, C6571_17470.
  sn-Glycerol 3-phosphate <=> 1-Acyl-sn-glycerol 3-phosphate. Acyl phosphate + sn-Glycerol 3-phosphate <=> 1-Acyl-sn-glycerol 3-phosphate + Orthophosphate (R12241, EC 2.3.1.275). Catalysed by acyl phosphate:glycerol-3-phosphate acyltransferase: C6571_00970.
  D-Ribulose 5-phosphate <=> D-Xylulose 5-phosphate (R01529, EC 5.1.3.1). Catalysed by ribulose-phosphate 3-epimerase: C6571_05615.
  2-Polyprenyl-6-methoxy-1,4-benzoquinone <=> 2-Polyprenyl-3-methyl-6-methoxy-1,4-benzoquinone. 2-Polyprenyl-6-methoxy-1,4-benzoquinone + S-Adenosyl-L-methionine <=> 2-Polyprenyl-3-methyl-6-methoxy-1,4-benzoquinone + S-Adenosyl-L-homocysteine (R08774). Catalysed by demethylmenaquinone methyltransferase / 2-methoxy-6-polyprenyl-1,4-benzoquinol methylase: C6571_03845.
  D-Fructose 6-phosphate <=> D-Fructose 1,6-bisphosphate. ATP + D-Fructose 6-phosphate <=> ADP + D-Fructose 1,6-bisphosphate (R00756, EC 2.7.1.11). Catalysed by 6-phosphofructokinase 2: C6571_05515.
  D-Fructose 1,6-bisphosphate <=> Glycerone phosphate + D-Glyceraldehyde 3-phosphate (R01068, EC 4.1.2.13). Catalysed by fructose-bisphosphate aldolase, class I: C6571_10900; fructose-bisphosphate aldolase, class II: C6571_08860.
  D-Glyceraldehyde 3-phosphate <=> Glycerone phosphate (R01015, EC 5.3.1.1). Catalysed by triosephosphate isomerase (TIM): C6571_13270.
  D-Glyceraldehyde 3-phosphate <=> 3-Phospho-D-glyceroyl phosphate. D-Glyceraldehyde 3-phosphate + Orthophosphate + NAD+ <=> 3-Phospho-D-glyceroyl phosphate + NADH + H+ (R01061, EC 1.2.1.12). Catalysed by glyceraldehyde 3-phosphate dehydrogenase (phosphorylating): gap (C6571_07815).
  D-Glyceraldehyde 3-phosphate + D-Fructose 6-phosphate <=> D-Erythrose 4-phosphate + D-Xylulose 5-phosphate. D-Fructose 6-phosphate + D-Glyceraldehyde 3-phosphate <=> D-Erythrose 4-phosphate + D-Xylulose 5-phosphate (R01067, EC 2.2.1.1). Catalysed by transketolase: tkt (C6571_07820), tkt (C6571_12890).
  D-Glyceraldehyde 3-phosphate + Sedoheptulose 7-phosphate <=> D-Xylulose 5-phosphate + D-Ribose 5-phosphate. Sedoheptulose 7-phosphate + D-Glyceraldehyde 3-phosphate <=> D-Ribose 5-phosphate + D-Xylulose 5-phosphate (R01641, EC 2.2.1.1). Catalysed by transketolase: tkt.
  D-Ribose 5-phosphate <=> 5-Phospho-alpha-D-ribose 1-diphosphate. ATP + D-Ribose 5-phosphate <=> AMP + 5-Phospho-alpha-D-ribose 1-diphosphate (R01049, EC 2.7.6.1). Catalysed by ribose-phosphate pyrophosphokinase: C6571_03700, C6571_17080.
  D-Glyceraldehyde 3-phosphate + Sedoheptulose 7-phosphate <=> D-Erythrose 4-phosphate + D-Fructose 6-phosphate. Sedoheptulose 7-phosphate + D-Glyceraldehyde 3-phosphate <=> D-Erythrose 4-phosphate + D-Fructose 6-phosphate (R08575, EC 2.2.1.2). Catalysed by transaldolase: tal (C6571_04430), tal (C6571_12900).
  D-Fructose 6-phosphate <=> D-Fructose 1,6-bisphosphate. D-Fructose 1,6-bisphosphate + H2O <=> D-Fructose 6-phosphate + Orthophosphate (R00762, EC 3.1.3.11). Catalysed by fructose-1,6-bisphosphatase I: C6571_01305.
  L-2-Aminoadipate <=> 2-Oxoadipate. L-2-Aminoadipate + 2-Oxoglutarate <=> 2-Oxoadipate + L-Glutamate (R01939, EC 2.6.1.39). Catalysed by 2-aminoadipate transaminase: C6571_09945, C6571_18000.
  2-Oxoadipate <=> Glutaryl-CoA. 2-Oxoadipate + CoA + NAD+ <=> Glutaryl-CoA + CO2 + NADH + H+ (R01933, EC 1.2.1.-). Catalysed by dihydrolipoyl dehydrogenase: lpdA, C6571_17490; 2-oxoglutarate dehydrogenase E2 component (dihydrolipoamide succinyltransferase): C6571_15110.
  Glutaryl-CoA <=> Crotonoyl-CoA. Glutaryl-CoA + Electron-transferring flavoprotein <=> Crotonoyl-CoA + Reduced electron-transferring flavoprotein + CO2 (R02488, EC 1.3.8.6). Catalysed by glutaryl-CoA dehydrogenase: C6571_12730.
  Indole <=> L-Tryptophan. L-Serine + Indole <=> L-Tryptophan + H2O (R00674, EC 4.2.1.20). Catalysed by tryptophan synthase alpha chain: C6571_02880; tryptophan synthase beta chain: trpB.
  S-Adenosyl-L-methionine <=> S-Adenosylmethioninamine. S-Adenosyl-L-methionine + H+ <=> S-Adenosylmethioninamine + CO2 (R00178, EC 4.1.1.50). Catalysed by S-adenosylmethionine decarboxylase: speD (C6571_11305).
  meso-2,6-Diaminoheptanedioate <=> L-2-Amino-6-oxoheptanedioate. meso-2,6-Diaminoheptanedioate + NADP+ + H2O <=> L-2-Amino-6-oxoheptanedioate + Ammonia + NADPH + H+ (R02755, EC 1.4.1.16). Catalysed by diaminopimelate dehydrogenase: C6571_15485.
  L-Arginine <=> Urea + L-Ornithine. L-Arginine + H2O <=> L-Ornithine + Urea (R00551, EC 3.5.3.1). Catalysed by arginase: rocF (C6571_09025).
  L-Arginine <=> Agmatine. L-Arginine <=> Agmatine + CO2 (R00566, EC 4.1.1.19). Catalysed by arginine decarboxylase: C6571_14295.
  Propanoyl-CoA <=> (S)-Methylmalonyl-CoA. ATP + Propanoyl-CoA + HCO3- <=> ADP + Orthophosphate + (S)-Methylmalonyl-CoA (R01859, EC 6.4.1.3). Catalysed by propionyl-CoA carboxylase alpha subunit: C6571_16605; propionyl-CoA carboxylase beta subunit: C6571_16600.
  Prephenate <=> 3-(4-Hydroxyphenyl)pyruvate. Prephenate + NAD+ <=> 3-(4-Hydroxyphenyl)pyruvate + CO2 + NADH + H+ (R01728, EC 1.3.1.12). Catalysed by prephenate dehydrogenase: C6571_02390.
  Isocitrate <=> Oxalosuccinate. Isocitrate + NADP+ <=> Oxalosuccinate + NADPH + H+ (R01899, EC 1.1.1.42). Catalysed by isocitrate dehydrogenase: C6571_15595, C6571_15610.
  Oxalosuccinate <=> 2-Oxoglutarate. Oxalosuccinate <=> 2-Oxoglutarate + CO2 (R00268, EC 1.1.1.42). Catalysed by isocitrate dehydrogenase: C6571_15595, C6571_15610.
  (S)-Malate <=> Fumarate. (S)-Malate <=> Fumarate + H2O (R01082, EC 4.2.1.2). Catalysed by fumarate hydratase, class I: C6571_13185; fumarate hydratase, class II: fumC (C6571_13190).
  D-Glucose 1-phosphate <=> alpha-D-Glucose 6-phosphate (R00959, EC 5.4.2.2). Catalysed by phosphoglucomutase: C6571_12885.
  alpha-D-Glucose 6-phosphate <=> beta-D-Glucose 6-phosphate (R02739, EC 5.3.1.9). Catalysed by glucose-6-phosphate isomerase: C6571_04380, C6571_12895.
  beta-D-Glucose 6-phosphate <=> D-Glucono-1,5-lactone 6-phosphate. beta-D-Glucose 6-phosphate + NADP+ <=> D-Glucono-1,5-lactone 6-phosphate + NADPH + H+ (R02736, EC 1.1.1.363, 1.1.1.49). Catalysed by glucose-6-phosphate 1-dehydrogenase: zwf (C6571_04385), zwf (C6571_12905).
  6-Phospho-D-gluconate <=> D-Ribulose 5-phosphate. 6-Phospho-D-gluconate + NADP+ <=> D-Ribulose 5-phosphate + CO2 + NADPH + H+ (R01528, EC 1.1.1.44). Catalysed by 6-phosphogluconate dehydrogenase: gnd (C6571_12910).
  6-Phospho-D-gluconate <=> D-Ribulose 5-phosphate. 6-Phospho-D-gluconate + NAD+ <=> D-Ribulose 5-phosphate + CO2 + NADH + H+ (R10221, EC 1.1.1.343). Catalysed by 6-phosphogluconate dehydrogenase: gnd.
  beta-D-Glucose 6-phosphate <=> D-Glucono-1,5-lactone 6-phosphate. beta-D-Glucose 6-phosphate + NAD+ <=> D-Glucono-1,5-lactone 6-phosphate + NADH + H+ (R10907, EC 1.1.1.363). Catalysed by glucose-6-phosphate 1-dehydrogenase: zwf.
  alpha-D-Glucose 6-phosphate <=> beta-D-Fructose 6-phosphate (R02740, EC 5.3.1.9). Catalysed by glucose-6-phosphate isomerase: C6571_04380, C6571_12895.
  alpha-D-Glucose 6-phosphate <=> D-Fructose 6-phosphate (R13199, EC 5.3.1.9). Catalysed by glucose-6-phosphate isomerase: C6571_04380, C6571_12895.
  D-Glucose 1-phosphate <=> D-Glucose 6-phosphate (R08639, EC 5.4.2.2). Catalysed by phosphoglucomutase: C6571_12885.
  D-Glucose 6-phosphate <=> D-Glucose. ATP + D-Glucose <=> ADP + D-Glucose 6-phosphate (R00299, EC 2.7.1.2). Catalysed by glucokinase: C6571_04390.
  D-Gluconic acid <=> 6-Phospho-D-gluconate. ATP + D-Gluconic acid <=> ADP + 6-Phospho-D-gluconate (R01737, EC 2.7.1.12). Catalysed by gluconokinase: C6571_13080.
  D-Glucose 6-phosphate <=> D-Fructose 6-phosphate (R00771, EC 5.3.1.9). Catalysed by glucose-6-phosphate isomerase: C6571_04380, C6571_12895.
  1D-myo-Inositol 3-phosphate <=> myo-Inositol. 1D-myo-Inositol 3-phosphate + H2O <=> myo-Inositol + Orthophosphate (R01187, EC 3.1.3.25). Catalysed by myo-inositol-1(or 4)-monophosphatase: C6571_12955.
  Starch <=> D-Glucose 1-phosphate. Starch + Orthophosphate <=> Amylose + D-Glucose 1-phosphate (R02111, EC 2.4.1.1). Catalysed by glycogen phosphorylase: C6571_07740; 4-alpha-glucanotransferase: C6571_08040.
  Starch <=> Maltose + Dextrin. Starch <=> Dextrin + Maltose (R02112, EC 3.2.1.1). Catalysed by maltose alpha-D-glucosyltransferase / alpha-amylase: treS (C6571_08020).
  Maltodextrin <=> Maltose. Maltodextrin + H2O <=> Maltose (R11262, EC 3.2.1.1). Catalysed by maltose alpha-D-glucosyltransferase / alpha-amylase: treS.
  alpha,alpha-Trehalose <=> D-Glucose. alpha,alpha-Trehalose + H2O <=> 2 D-Glucose (R00010, EC 3.2.1.28). Catalysed by alpha,alpha-trehalase: treF (C6571_02175).
  L-Homoserine <=> O-Succinyl-L-homoserine. Succinyl-CoA + L-Homoserine <=> CoA + O-Succinyl-L-homoserine (R01777, EC 2.3.1.46). Catalysed by homoserine O-acetyltransferase/O-succinyltransferase: C6571_07605.
  Succinate <=> Succinyl-CoA. ATP + Succinate + CoA <=> ADP + Orthophosphate + Succinyl-CoA (R00405, EC 6.2.1.5). Catalysed by succinyl-CoA synthetase alpha subunit: C6571_08550; succinyl-CoA synthetase beta subunit: C6571_08545.
  Succinate <=> Fumarate. Quinone + Succinate <=> Hydroquinone + Fumarate (R02164, EC 1.3.5.1). Catalysed by succinate dehydrogenase flavoprotein subunit: C6571_12565; succinate dehydrogenase iron-sulfur subunit: sdhB (C6571_02590), sdhB (C6571_12560); succinate dehydrogenase cytochrome b subunit: sdhC (C6571_02580), sdhC (C6571_12575); succinate dehydrogenase membrane anchor subunit: sdhD (C6571_02585), sdhD (C6571_12570).
  L-Threonine <=> Glycine. L-Threonine <=> Glycine + Acetaldehyde (R00751, EC 4.1.2.48). Catalysed by threonine aldolase: C6571_01945.
  L-Threonine <=> 2-Oxobutanoate. L-Threonine <=> 2-Oxobutanoate + Ammonia (R00996, EC 4.3.1.19). Catalysed by threonine dehydratase: ilvA, C6571_06765, C6571_09935.
  beta-Citronellol <=> (R)-(+)-Citronellal. beta-Citronellol + NAD+ <=> (R)-(+)-Citronellal + NADH + H+ (R10125, EC 1.1.1.-). Catalysed by citronellol/citronellal dehydrogenase: C6571_17620; citronellol/citronellal dehydrogenase: C6571_16925.
  Fe-coproporphyrin III <=> Coproporphyrin III. Fe-coproporphyrin III + 2 H+ <=> Coproporphyrin III + Fe2+ (R11329, EC 4.99.1.9). Catalysed by protoporphyrin/coproporphyrin ferrochelatase: C6571_14030.
  Aminofructose 6-phosphate <=> Iminoerythrose 4-phosphate. Aminofructose 6-phosphate + D-Ribose 5-phosphate <=> Iminoerythrose 4-phosphate + Sedoheptulose 7-phosphate (R06590, EC 2.2.1.1). Catalysed by transketolase: tkt.
  IMP <=> 1-(5'-Phosphoribosyl)-5-formamido-4-imidazolecarboxamide. IMP + H2O <=> 1-(5'-Phosphoribosyl)-5-formamido-4-imidazolecarboxamide (R01127, EC 3.5.4.10). Catalysed by phosphoribosylaminoimidazolecarboxamide formyltransferase / IMP cyclohydrolase: purH (C6571_11165).
  IMP <=> Xanthosine 5'-phosphate. IMP + NAD+ + H2O <=> Xanthosine 5'-phosphate + NADH + H+ (R01130, EC 1.1.1.205). Catalysed by IMP dehydrogenase: C6571_14490.
  Xanthosine 5'-phosphate <=> Xanthosine. Xanthosine 5'-phosphate + H2O <=> Xanthosine + Orthophosphate (R02719, EC 3.1.3.5). Catalysed by 5'-nucleotidase: C6571_04285; 5'/3'-nucleotidase: C6571_13885.
  Xanthosine <=> Xanthine. Xanthosine + Orthophosphate <=> Xanthine + alpha-D-Ribose 1-phosphate (R02297, EC 2.4.2.1). Catalysed by purine/pyrimidine-nucleoside phosphorylase: C6571_00850.
  L-Asparagine <=> L-Aspartate. L-Asparagine + H2O <=> L-Aspartate + Ammonia (R00485, EC 3.5.1.1). Catalysed by L-asparaginase: C6571_15550.
  Sulfate <=> Adenylyl sulfate. ATP + Sulfate <=> Diphosphate + Adenylyl sulfate (R00529, EC 2.7.7.4). Catalysed by sulfate adenylyltransferase subunit 1: C6571_00455; sulfate adenylyltransferase subunit 2: C6571_00450.
  L-Asparagine <=> L-Aspartate. ATP + L-Aspartate + L-Glutamine + H2O <=> AMP + Diphosphate + L-Asparagine + L-Glutamate (R00578, EC 6.3.5.4). Catalysed by asparagine synthase (glutamine-hydrolysing): asnB (C6571_03450), C6571_14405.
  Ethanol <=> Acetaldehyde. Ethanol + NAD+ <=> Acetaldehyde + NADH + H+ (R00754, EC 1.1.1.1). Catalysed by S-(hydroxymethyl)glutathione dehydrogenase / alcohol dehydrogenase: C6571_12540.
  5-Phosphoribosylamine <=> 5-Phospho-alpha-D-ribose 1-diphosphate. 5-Phosphoribosylamine + Diphosphate + L-Glutamate <=> L-Glutamine + 5-Phospho-alpha-D-ribose 1-diphosphate + H2O (R01072, EC 2.4.2.14). Catalysed by amidophosphoribosyltransferase: C6571_00820.
  L-Leucine <=> 4-Methyl-2-oxopentanoate. L-Leucine + 2-Oxoglutarate <=> 4-Methyl-2-oxopentanoate + L-Glutamate (R01090, EC 2.6.1.42). Catalysed by branched-chain amino acid aminotransferase: C6571_08100.
  Butanoyl-CoA <=> Crotonoyl-CoA. Butanoyl-CoA + FAD <=> FADH2 + Crotonoyl-CoA (R01175, EC 1.3.8.1, 1.3.8.7). Catalysed by butyryl-CoA dehydrogenase: C6571_10305; acyl-CoA dehydrogenase: C6571_01220, C6571_03335, C6571_06340, C6571_11495, C6571_16865, C6571_17255, C6571_17270.
  beta-D-Glucose <=> beta-D-Glucose 6-phosphate. ATP + beta-D-Glucose <=> ADP + beta-D-Glucose 6-phosphate (R01600, EC 2.7.1.2). Catalysed by glucokinase: C6571_04390.
  Apo-[acyl-carrier protein] <=> Acyl-carrier protein. CoA + Apo-[acyl-carrier protein] <=> Adenosine 3',5'-bisphosphate + Acyl-carrier protein (R01625, EC 2.7.8.7). Catalysed by holo-[acyl-carrier protein] synthase: C6571_02915.
  alpha-D-Glucose <=> alpha-D-Glucose 6-phosphate. ATP + alpha-D-Glucose <=> ADP + alpha-D-Glucose 6-phosphate (R01786, EC 2.7.1.2). Catalysed by glucokinase: C6571_04390.
  (S)-3-Hydroxybutanoyl-CoA <=> Acetoacetyl-CoA. (S)-3-Hydroxybutanoyl-CoA + NAD+ <=> Acetoacetyl-CoA + NADH + H+ (R01975, EC 1.1.1.35). Catalysed by 3-hydroxyacyl-CoA dehydrogenase / enoyl-CoA hydratase / 3-hydroxybutyryl-CoA epimerase: C6571_04840, C6571_17260.
  N-Acetylornithine <=> N-Acetyl-L-glutamate 5-semialdehyde. N-Acetylornithine + 2-Oxoglutarate <=> N-Acetyl-L-glutamate 5-semialdehyde + L-Glutamate (R02283, EC 2.6.1.11). Catalysed by acetylornithine/N-succinyldiaminopimelate aminotransferase: C6571_01870.
  Long-chain acyl-CoA <=> Long-chain alcohol. Long-chain acyl-CoA + 2 NADPH + 2 H+ <=> Long-chain alcohol + 2 NADP+ + CoA (R10104, EC 1.2.1.84). Catalysed by alcohol-forming fatty acyl-CoA reductase: C6571_05085.
  Long-chain alcohol <=> Wax ester. Long-chain acyl-CoA + Long-chain alcohol <=> CoA + Wax ester (R13459, EC 2.3.1.75). Catalysed by wax synthase / diacylglycerol O-acyltransferase: C6571_09345, C6571_17755.
  (S)-3-Hydroxybutanoyl-CoA <=> Crotonoyl-CoA. (S)-3-Hydroxybutanoyl-CoA <=> Crotonoyl-CoA + H2O (R03026, EC 4.2.1.150, 4.2.1.17). Catalysed by enoyl-CoA hydratase: C6571_11115; short-chain-enoyl-CoA hydratase: C6571_14840; 3-hydroxyacyl-CoA dehydrogenase / enoyl-CoA hydratase / 3-hydroxybutyryl-CoA epimerase: C6571_04840, C6571_17260.
  (S)-2-Methylbutanoyl-CoA <=> 2-Methylbut-2-enoyl-CoA. (S)-2-Methylbutanoyl-CoA + Acceptor <=> 2-Methylbut-2-enoyl-CoA + Reduced acceptor (R03172, EC 1.3.8.1, 1.3.8.5, 1.3.8.7). Catalysed by butyryl-CoA dehydrogenase: C6571_10305; acyl-CoA dehydrogenase: C6571_01220, C6571_03335, C6571_06340, C6571_11495, C6571_16865, C6571_17255, C6571_17270; short-chain 2-methylacyl-CoA dehydrogenase: C6571_14795.
  Links (S)-2-Methylbutanoyl-CoA and CoA. (S)-2-Methylbutanoyl-CoA + Enzyme N6-(dihydrolipoyl)lysine <=> CoA + [Dihydrolipoyllysine-residue (2-methylpropanoyl)transferase] S-(2-methylbutanoyl)dihydrolipoyllysine (R03174, EC 2.3.1.168). Catalysed by 2-oxoisovalerate dehydrogenase E2 component (dihydrolipoyl transacylase): C6571_03620.
  5-Phosphoribosylamine <=> 5'-Phosphoribosylglycinamide. ATP + 5-Phosphoribosylamine + Glycine <=> ADP + Orthophosphate + 5'-Phosphoribosylglycinamide (R04144, EC 6.3.4.13). Catalysed by phosphoribosylamine---glycine ligase: C6571_15450.
  5'-Phosphoribosylglycinamide <=> 5'-Phosphoribosyl-N-formylglycinamide. 10-Formyltetrahydrofolate + 5'-Phosphoribosylglycinamide <=> Tetrahydrofolate + 5'-Phosphoribosyl-N-formylglycinamide (R04325, EC 2.1.2.2). Catalysed by phosphoribosylglycinamide formyltransferase 1: C6571_03315.
  5'-Phosphoribosyl-N-formylglycinamide <=> 2-(Formamido)-N1-(5'-phosphoribosyl)acetamidine. ATP + 5'-Phosphoribosyl-N-formylglycinamide + L-Glutamine + H2O <=> ADP + Orthophosphate + 2-(Formamido)-N1-(5'-phosphoribosyl)acetamidine + L-Glutamate (R04463, EC 6.3.5.3). Catalysed by phosphoribosylformylglycinamidine synthase: C6571_00080.
  2-(Formamido)-N1-(5'-phosphoribosyl)acetamidine <=> Aminoimidazole ribotide. ATP + 2-(Formamido)-N1-(5'-phosphoribosyl)acetamidine <=> ADP + Orthophosphate + Aminoimidazole ribotide (R04208, EC 6.3.3.1). Catalysed by phosphoribosylformylglycinamidine cyclo-ligase: C6571_01820.
  Aminoimidazole ribotide <=> 5-Carboxyamino-1-(5-phospho-D-ribosyl)imidazole. ATP + Aminoimidazole ribotide + HCO3- <=> ADP + Orthophosphate + 5-Carboxyamino-1-(5-phospho-D-ribosyl)imidazole (R07404, EC 6.3.4.18). Catalysed by 5-(carboxyamino)imidazole ribonucleotide synthase: C6571_08955.
  5-Carboxyamino-1-(5-phospho-D-ribosyl)imidazole <=> 1-(5-Phospho-D-ribosyl)-5-amino-4-imidazolecarboxylate (R07405, EC 5.4.99.18). Catalysed by 5-(carboxyamino)imidazole ribonucleotide mutase: purE (C6571_08960).
  1-(5-Phospho-D-ribosyl)-5-amino-4-imidazolecarboxylate <=> 1-(5'-Phosphoribosyl)-5-amino-4-(N-succinocarboxamide)-imidazole. ATP + 1-(5-Phospho-D-ribosyl)-5-amino-4-imidazolecarboxylate + L-Aspartate <=> ADP + Orthophosphate + 1-(5'-Phosphoribosyl)-5-amino-4-(N-succinocarboxamide)-imidazole (R04591, EC 6.3.2.6). Catalysed by phosphoribosylaminoimidazole-succinocarboxamide synthase: C6571_08970.
  1-(5'-Phosphoribosyl)-5-amino-4-(N-succinocarboxamide)-imidazole <=> 1-(5'-Phosphoribosyl)-5-amino-4-imidazolecarboxamide. 1-(5'-Phosphoribosyl)-5-amino-4-(N-succinocarboxamide)-imidazole <=> Fumarate + 1-(5'-Phosphoribosyl)-5-amino-4-imidazolecarboxamide (R04559, EC 4.3.2.2). Catalysed by adenylosuccinate lyase: C6571_08645.
  1-(5'-Phosphoribosyl)-5-amino-4-imidazolecarboxamide <=> 1-(5'-Phosphoribosyl)-5-formamido-4-imidazolecarboxamide. 10-Formyltetrahydrofolate + 1-(5'-Phosphoribosyl)-5-amino-4-imidazolecarboxamide <=> Tetrahydrofolate + 1-(5'-Phosphoribosyl)-5-formamido-4-imidazolecarboxamide (R04560, EC 2.1.2.3). Catalysed by phosphoribosylaminoimidazolecarboxamide formyltransferase / IMP cyclohydrolase: purH.
  (2S,3S)-3-Hydroxy-2-methylbutanoyl-CoA <=> 2-Methylacetoacetyl-CoA. (2S,3S)-3-Hydroxy-2-methylbutanoyl-CoA + NAD+ <=> 2-Methylacetoacetyl-CoA + NADH + H+ (R04203, EC 1.1.1.35). Catalysed by 3-hydroxyacyl-CoA dehydrogenase / enoyl-CoA hydratase / 3-hydroxybutyryl-CoA epimerase: C6571_04840, C6571_17260.
  (2S,3S)-3-Hydroxy-2-methylbutanoyl-CoA <=> 2-Methylbut-2-enoyl-CoA. (2S,3S)-3-Hydroxy-2-methylbutanoyl-CoA <=> 2-Methylbut-2-enoyl-CoA + H2O (R04204, EC 4.2.1.17). Catalysed by enoyl-CoA hydratase: C6571_11115; 3-hydroxyacyl-CoA dehydrogenase / enoyl-CoA hydratase / 3-hydroxybutyryl-CoA epimerase: C6571_04840, C6571_17260.
  2-Octaprenyl-6-methoxy-1,4-benzoquinone <=> 2-Octaprenyl-3-methyl-6-methoxy-1,4-benzoquinone. 2-Octaprenyl-6-methoxy-1,4-benzoquinone + S-Adenosyl-L-methionine <=> 2-Octaprenyl-3-methyl-6-methoxy-1,4-benzoquinone + S-Adenosyl-L-homocysteine (R04990). Catalysed by demethylmenaquinone methyltransferase / 2-methoxy-6-polyprenyl-1,4-benzoquinol methylase: C6571_03845.
  2-Octaprenyl-3-methyl-5-hydroxy-6-methoxy-1,4-benzoquinone <=> Ubiquinone-8. 2-Octaprenyl-3-methyl-5-hydroxy-6-methoxy-1,4-benzoquinone + S-Adenosyl-L-methionine <=> Ubiquinone-8 + S-Adenosyl-L-homocysteine (R05614, EC 2.1.1.64). Catalysed by 2-polyprenyl-6-hydroxyphenyl methylase / 3-demethylubiquinone-9 3-methyltransferase: C6571_02365.
  UDP-glucose <=> D-Glucose 1-phosphate. UTP + D-Glucose 1-phosphate <=> Diphosphate + UDP-glucose (R00289, EC 2.7.7.9). Catalysed by UTP--glucose-1-phosphate uridylyltransferase: galU (C6571_12770).
  Sucrose 6'-phosphate <=> Sucrose. Sucrose 6'-phosphate + H2O <=> Sucrose + Orthophosphate (R00805, EC 3.1.3.24). Catalysed by sucrose-6-phosphatase: C6571_13440.
  UDP-glucose <=> alpha,alpha'-Trehalose 6-phosphate. UDP-glucose + alpha-D-Glucose 6-phosphate <=> UDP + alpha,alpha'-Trehalose 6-phosphate (R02737, EC 2.4.1.15). Catalysed by trehalose 6-phosphate synthase: C6571_09730.
  alpha,alpha'-Trehalose 6-phosphate <=> alpha,alpha-Trehalose. alpha,alpha'-Trehalose 6-phosphate + H2O <=> alpha,alpha-Trehalose + Orthophosphate (R02778, EC 3.1.3.12). Catalysed by trehalose 6-phosphate phosphatase: otsB (C6571_09735).
  (S)-3-Methyl-2-oxopentanoic acid + Enzyme N6-(lipoyl)lysine <=> [Dihydrolipoyllysine-residue (2-methylpropanoyl)transferase] S-(2-methylbutanoyl)dihydrolipoyllysine + CO2 (R04225, EC 1.2.4.4). Catalysed by 2-oxoisovalerate dehydrogenase E1 component subunit alpha: C6571_03630; 2-oxoisovalerate dehydrogenase E1 component subunit beta: C6571_03625; 2-oxoisovalerate dehydrogenase E1 component: C6571_15750.
  Prephytoene diphosphate <=> all-trans-Phytoene + Diphosphate (R07270, EC 2.5.1.32). Catalysed by 15-cis-phytoene synthase: hpnD.
  Enzyme N6-(dihydrolipoyl)lysine + NAD+ <=> Enzyme N6-(lipoyl)lysine + NADH + H+ (R07618, EC 1.8.1.4). Catalysed by dihydrolipoyl dehydrogenase: lpdA, C6571_17490.

Other genes on the map:
  C6571_03005: phosphate acyltransferase PlsX [K03621; EC 2.3.1.274]
  C6571_06245: sterol-binding protein [K24843]

The pathway described above: Biosynthesis of secondary metabolites - Simplicispira suum
KEGG pathway simp01110

Modules complete in this genome:
  Valine/isoleucine biosynthesis, pyruvate => valine / 2-oxobutanoate => isoleucine (M00019)
  Cysteine biosynthesis, serine => cysteine (M00021)
  Tryptophan biosynthesis, chorismate => tryptophan (M00023)
  Riboflavin biosynthesis, plants and bacteria, GTP => riboflavin/FMN/FAD (M00125)
  Histidine biosynthesis, PRPP => histidine (M00026)
  Glyoxylate cycle (M00012)
  Pantothenate biosynthesis, valine/L-aspartate => pantothenate (M00119)
  Threonine biosynthesis, aspartate => homoserine => threonine (M00018)
  Heme biosynthesis, plants and bacteria, glutamate => heme (M00121)
  Leucine biosynthesis, 2-oxoisovalerate => 2-oxoisocaproate (M00432)
  dTDP-L-Rha biosynthesis, Glc-1P => dTDP-L-Rha (M00793)
